Achromobacter xylosoxidans GCA_001298915.1 (cristalzucsd/Achromobacter_xylosoxidans): Intracellular demand
Organism: Achromobacter xylosoxidans
6 reactions.
The model file names no subsystems; reactions are grouped by the subsystem or pathway that their identifiers have in BiGG, VMH, KEGG or MetaCyc, so a group may be only a fragment of its pathway.

Boundary reactions, cytoplasm, leaves the system: S-Adenosyl-4-methylthio-2-oxobutanoate; 5'-deoxyribose; Oxamate; Aminoacetaldehyde; P-Cresol; (2R,4S)-2-methyl-2,3,3,4-tetrahydroxytetrahydrofuran.